Ascorbate and aldarate metabolism in Dialister invisus (metagenomic species pangenome msp_0212)
Subsystem of Gut microbiome atlas model msp_0212, a genome-scale metabolic model of Dialister invisus (metagenomic species pangenome msp_0212). It holds 3 reactions.
The model file names no subsystems; reactions are grouped by the subsystem or pathway that their identifiers have in BiGG, VMH, KEGG or MetaCyc, so a group may be only a fragment of its pathway.

1. D-Glucuronolactone:NAD+ oxidoreductase, EC 1.2.1.3
   2 H2O + NAD + Glucurone -> NADH + 3 H+ + D-Glucarate  (cytosol)

2. rxn07486, EC 2.7.1.69
   L-Ascorbate + H+ + Protein N-pros-phosphohistidine -> Protein histidine + L-Ascorbate 6-phosphate  (cytosol)

3. rxn07489, EC 3.1.3.-
   H2O + L-Galactose 1-phosphate -> Phosphate + H+ + L-Galactose  (cytosol)